Organism: Klebsiella aerogenes
Category: Metabolite Pathway / Metabolic
Propagated by homology from SMP0653532

Description
The metabolism of 1-Acyl-sn-glycero-3-phosphoethanolamine compounds represents a tightly coordinated sequence of biosynthetic and degradative processes that connect lipid metabolism with central carbon pathways such as glycolysis. The pathway typically begins with the formation of glycerol 3-phosphate, generated through the NADPH-dependent reduction of dihydroxyacetone phosphate (DHAP) by glycerol-3-phosphate dehydrogenase, linking the lipid pathway to glycolytic intermediates. This glycerol 3-phosphate then serves as a foundational scaffold for phospholipid biosynthesis. In the first acylation step, glycerol-3-phosphate acyltransferase transfers an acyl group from a corresponding acyl-CoA (such as lauroyl-, myristoyl-, or palmitoyl-CoA) to the sn-1 position, producing a lysophosphatidic acid (LysoPA) species. A second acyl chain, typically unsaturated, is added at the sn-2 position by 1-acylglycerol-3-phosphate O-acyltransferase, forming a fully acylated phosphatidic acid (PA). This PA is then activated by CDP-diglyceride synthetase using cytidine triphosphate (CTP) to yield CDP-diacylglycerol (CDP-DG), a key intermediate in the biosynthesis of phospholipids. Through the action of phosphatidylserine synthase, L-serine is incorporated to form phosphatidylserine (PS), which is subsequently decarboxylated by phosphatidylserine decarboxylase to produce phosphatidylethanolamine (PE). This PE can then undergo N-acylation of its ethanolamine headgroup, catalyzed by phospholipase A1, which transfers an additional acyl group (often saturated) from an acyl-CoA to form 1-Acyl-sn-glycero-3-phosphoethanolamine (N-acyl-PE). At this point, the N-acyl-PE molecule may function as a membrane-associated signaling or structural lipid. However, it can also be routed back into central metabolism. Glycerophosphoryl diester phosphodiesterase hydrolyzes the compound to yield 1-acyl-sn-glycerol 3-phosphate, ethanolamine, and a proton. The liberated ethanolamine is further catabolized by ethanolamine ammonia-lyase, which converts it into acetaldehyde and ammonia. Acetaldehyde is then oxidized by acetaldehyde dehydrogenase in the presence of NAD⁺ and Coenzyme A to form acetyl-CoA, a core metabolic intermediate that feeds directly into the TCA cycle or glycolysis via the acetyl-CoA.

Pathway: 2-Acyl-sn-glycero-3-phosphoglycerol (N-C14:0) metabolism (SMP0698049)